# Biosynthesis of cofactors - Claveliimonas bilis
KEGG pathway cbil01240
Organism: Claveliimonas bilis (Prokaryotes > Bacteria > Clostridia > Claveliimonas)
Genes are placed on KEGG's reference pathway by orthology. The organism may not use every step.
Class: Pathway map

[De novo pyrimidine biosynthesis, glutamine (+ PRPP) => UMP (module M00051, complete in this genome)]
Step 1: L-Glutamine => Carbamoyl phosphate. 2 ATP + L-Glutamine + HCO3- + H2O <=> 2 ADP + Orthophosphate + L-Glutamate + Carbamoyl phosphate (R00575, EC 6.3.5.5). Catalysed by carbamoyl-phosphate synthase large subunit: EUBC25_21040, carB1 (EUBC25_24000); carbamoyl-phosphate synthase small subunit: carA (EUBC25_23990).
Step 2: Carbamoyl phosphate => N-Carbamoyl-L-aspartate. Carbamoyl phosphate + L-Aspartate <=> Orthophosphate + N-Carbamoyl-L-aspartate (R01397, EC 2.1.3.2). Catalysed by aspartate carbamoyltransferase catalytic subunit: pyrB (EUBC25_01040); aspartate carbamoyltransferase regulatory subunit: pyrI (EUBC25_01050).
Step 3: N-Carbamoyl-L-aspartate => (S)-Dihydroorotate. (S)-Dihydroorotate + H2O <=> N-Carbamoyl-L-aspartate (R01993, EC 3.5.2.3). Catalysed by dihydroorotase: pyrC (EUBC25_18500).
Step 4: (S)-Dihydroorotate => Orotate. (S)-Dihydroorotate + NAD+ <=> Orotate + H+ + NADH (R01869, EC 1.3.1.14). Catalysed by dihydroorotate dehydrogenase electron transfer subunit: pyrK (EUBC25_18520); dihydroorotate dehydrogenase (NAD+) catalytic subunit: pyrD (EUBC25_18530).
Step 5: Orotate + 5-Phospho-alpha-D-ribose 1-diphosphate => Orotidine 5'-phosphate. Orotidine 5'-phosphate + Diphosphate <=> Orotate + 5-Phospho-alpha-D-ribose 1-diphosphate (R01870, EC 2.4.2.10). Catalysed by orotate phosphoribosyltransferase: pyrE (EUBC25_18620).
Step 6: Orotidine 5'-phosphate => UMP. Orotidine 5'-phosphate <=> UMP + CO2 (R00965, EC 4.1.1.23). Catalysed by orotidine-5'-phosphate decarboxylase: pyrF (EUBC25_18510).

[Coenzyme A biosynthesis, pantothenate => CoA (module M00120, complete in this genome)]
Step 1: Pantothenate => D-4'-Phosphopantothenate. ATP + Pantothenate <=> ADP + D-4'-Phosphopantothenate (R03018, EC 2.7.1.33). Catalysed by type III pantothenate kinase: coaX (EUBC25_12320).
Step 2: D-4'-Phosphopantothenate => (R)-4'-Phosphopantothenoyl-L-cysteine. CTP + D-4'-Phosphopantothenate + L-Cysteine <=> CMP + Diphosphate + (R)-4'-Phosphopantothenoyl-L-cysteine (R04231, EC 6.3.2.5). Catalysed by phosphopantothenoylcysteine decarboxylase / phosphopantothenate---cysteine ligase: EUBC25_15920.
Step 3: (R)-4'-Phosphopantothenoyl-L-cysteine => Pantetheine 4'-phosphate. (R)-4'-Phosphopantothenoyl-L-cysteine <=> Pantetheine 4'-phosphate + CO2 (R03269, EC 4.1.1.36). Catalysed by phosphopantothenoylcysteine decarboxylase / phosphopantothenate---cysteine ligase: EUBC25_15920.
Step 4: Pantetheine 4'-phosphate => Dephospho-CoA. ATP + Pantetheine 4'-phosphate <=> Diphosphate + Dephospho-CoA (R03035, EC 2.7.7.3). Catalysed by pantetheine-phosphate adenylyltransferase: coaD (EUBC25_27120).
Step 5: Dephospho-CoA => CoA. ATP + Dephospho-CoA <=> ADP + CoA (R00130, EC 2.7.1.24). Catalysed by dephospho-CoA kinase: coaE (EUBC25_25940).

[C1-unit interconversion, prokaryotes (module M00140, complete in this genome)]
Step 1: Tetrahydrofolate => 5,10-Methylenetetrahydrofolate. 5,10-Methylenetetrahydrofolate + Glycine + H2O <=> Tetrahydrofolate + L-Serine (R00945, EC 2.1.2.1). Catalysed by glycine hydroxymethyltransferase: glyA (EUBC25_03550).
Step 2: 5,10-Methylenetetrahydrofolate <=> 5,10-Methenyltetrahydrofolate. 5,10-Methylenetetrahydrofolate + NADP+ <=> 5,10-Methenyltetrahydrofolate + NADPH (R01220, EC 1.5.1.5). Catalysed by methylenetetrahydrofolate dehydrogenase (NADP+) / methenyltetrahydrofolate cyclohydrolase: folD (EUBC25_02100).
Step 3: 5,10-Methenyltetrahydrofolate <=> 10-Formyltetrahydrofolate. 5,10-Methenyltetrahydrofolate + H2O <=> 10-Formyltetrahydrofolate + H+ (R01655, EC 3.5.4.9). Catalysed by methylenetetrahydrofolate dehydrogenase (NADP+) / methenyltetrahydrofolate cyclohydrolase: folD; methenyltetrahydrofolate cyclohydrolase: fchA (EUBC25_02110).
Step 4: 10-Formyltetrahydrofolate => Tetrahydrofolate. Tetrahydrofolate + Formate + ATP <=> ADP + Orthophosphate + 10-Formyltetrahydrofolate (R00943, EC 6.3.4.3). Catalysed by formate--tetrahydrofolate ligase: fhs (EUBC25_00270).

[Cobalamin biosynthesis, anaerobic, uroporphyrinogen III => sirohydrochlorin => cobyrinate a,c-diamide (module M00924, partly present)]
Step 1: Uroporphyrinogen III => Precorrin 2. 2 S-Adenosyl-L-methionine + Uroporphyrinogen III <=> 2 S-Adenosyl-L-homocysteine + Precorrin 2 (R03194, EC 2.1.1.107). Catalysed by uroporphyrinogen III methyltransferase / synthase: EUBC25_20810.
Step 2: Precorrin 2 => Sirohydrochlorin. Precorrin 2 + NAD+ <=> Sirohydrochlorin + NADH + H+ (R03947, EC 1.3.1.76). Catalysed by precorrin-2 dehydrogenase: EUBC25_20790.
Step 3: Sirohydrochlorin => Cobalt-sirohydrochlorin. Sirohydrochlorin + Cobalt ion <=> Cobalt-sirohydrochlorin + 2 H+ (R05807, EC 4.99.1.3). Catalysed by sirohydrochlorin cobaltochelatase: cbiK (EUBC25_20980).
Step 4: Cobalt-sirohydrochlorin => Cobalt-factor III. Cobalt-sirohydrochlorin + S-Adenosyl-L-methionine <=> Cobalt-factor III + S-Adenosyl-L-homocysteine (R05808, EC 2.1.1.151). Catalysed by precorrin-2/cobalt-factor-2 C20-methyltransferase: cobI_cbiL (EUBC25_20830).
Step 5: Cobalt-factor III => Cobalt-precorrin 4. S-Adenosyl-L-methionine + Cobalt-factor III + Reduced acceptor <=> S-Adenosyl-L-homocysteine + Cobalt-precorrin 4 + Acceptor (R11580, EC 2.1.1.272). Catalysed by precorrin-3B C17-methyltransferase / cobalt-factor III methyltransferase: cbiH (EUBC25_20860).
Step 6: Cobalt-precorrin 4 => Cobalt-precorrin 5A. Cobalt-precorrin 4 + S-Adenosyl-L-methionine <=> Cobalt-precorrin 5A + S-Adenosyl-L-homocysteine (R05810, EC 2.1.1.271). Catalysed by precorrin-4/cobalt-precorrin-4 C11-methyltransferase: cbiF (EUBC25_20840).
Step 7: Cobalt-precorrin 5A => Cobalt-precorrin 5B. Cobalt-precorrin 5A + H2O <=> Cobalt-precorrin 5B + Acetaldehyde (R07772, EC 3.7.1.12). Catalysed by cobalt-precorrin 5A hydrolase: cbiG (EUBC25_20850).
Step 8: Cobalt-precorrin 5B => Cobalt-precorrin 6. Cobalt-precorrin 5B + S-Adenosyl-L-methionine <=> Cobalt-precorrin 6 + S-Adenosyl-L-homocysteine (R07773, EC 2.1.1.195). Catalysed by cobalt-precorrin-5B (C1)-methyltransferase: cbiD (EUBC25_20820).
Step 9: Cobalt-precorrin 6 => Cobalt-dihydro-precorrin 6. Reaction R05812. No gene is listed for this step.
Step 10: Cobalt-dihydro-precorrin 6 => Cobalt-precorrin 7. Cobalt-dihydro-precorrin 6 + S-Adenosyl-L-methionine <=> Cobalt-precorrin 7 + S-Adenosyl-L-homocysteine + CO2 (R07774, EC 2.1.1.196). Catalysed by precorrin-6B C5,15-methyltransferase / cobalt-precorrin-6B C5,C15-methyltransferase: EUBC25_20870.
Step 11: Cobalt-precorrin 7 => Cobalt-precorrin 8. Cobalt-precorrin 7 + S-Adenosyl-L-methionine <=> Cobalt-precorrin 8 + S-Adenosyl-L-homocysteine (R07775, EC 2.1.1.289). Catalysed by precorrin-6B C5,15-methyltransferase / cobalt-precorrin-6B C5,C15-methyltransferase: EUBC25_20870.
Step 12: Cobalt-precorrin 8 <=> Cobyrinate (R05814, EC 5.4.99.60). Catalysed by precorrin-8X/cobalt-precorrin-8 methylmutase: EUBC25_20960.
Step 13: Cobyrinate => Cob(II)yrinate a,c diamide. Cobyrinate + 2 L-Glutamine + 2 ATP + 2 H2O <=> Cob(II)yrinate a,c diamide + 2 L-Glutamate + 2 ADP + 2 Orthophosphate (R05815, EC 6.3.5.11). Catalysed by cobyrinic acid a,c-diamide synthase: EUBC25_20880.

[Cobalamin biosynthesis, cobyrinate a,c-diamide => cobalamin (module M00122, partly present)]
Step 1: Cob(II)yrinate a,c diamide => Adenosyl cobyrinate a,c diamide. 2 ATP + 2 Cob(II)yrinate a,c diamide + [Reduced NADPH---hemoprotein reductase] <=> 2 Triphosphate + 2 Adenosyl cobyrinate a,c diamide + [Oxidized NADPH---hemoprotein reductase] (R12184, EC 2.5.1.17). Catalysed by cob(I)alamin adenosyltransferase: cobO (EUBC25_07260).
Step 2: Adenosyl cobyrinate a,c diamide => Adenosyl cobyrinate hexaamide. Adenosyl cobyrinate a,c diamide + 4 L-Glutamine + 4 ATP + 4 H2O <=> Adenosyl cobyrinate hexaamide + 4 L-Glutamate + 4 Orthophosphate + 4 ADP (R05225, EC 6.3.5.10). Catalysed by adenosylcobyric acid synthase: cobQ (EUBC25_20950).
Step 3: Adenosyl cobyrinate hexaamide => Adenosyl cobinamide. ATP + Adenosyl cobyrinate hexaamide + (R)-1-Aminopropan-2-ol <=> ADP + Orthophosphate + Adenosyl cobinamide (R07302, EC 6.3.1.10). Catalysed by adenosylcobinamide-phosphate synthase: cobD (EUBC25_20930).
Step 4: Adenosyl cobinamide => Adenosyl cobinamide phosphate. Adenosyl cobinamide + ATP <=> Adenosyl cobinamide phosphate + ADP (R05221, EC 2.7.1.156). Catalysed by adenosylcobinamide kinase / adenosylcobinamide-phosphate guanylyltransferase: EUBC25_20900. Alternatively: Adenosyl cobinamide + GTP <=> Adenosyl cobinamide phosphate + GDP (R06558, EC 2.7.1.156). Catalysed by adenosylcobinamide kinase / adenosylcobinamide-phosphate guanylyltransferase: EUBC25_20900.
- Alternative to steps 3-4: Adenosyl cobyrinate hexaamide => Adenosyl cobinamide phosphate. Adenosyl cobyrinate hexaamide + D-1-Aminopropan-2-ol O-phosphate + ATP <=> Adenosyl cobinamide phosphate + ADP + Orthophosphate (R06529, EC 6.3.1.10). Catalysed by adenosylcobinamide-phosphate synthase: cobD.
Step 5: Adenosyl cobinamide phosphate => Adenosine-GDP-cobinamide. Adenosyl cobinamide phosphate + GTP <=> Adenosine-GDP-cobinamide + Diphosphate (R05222, EC 2.7.7.62). Catalysed by adenosylcobinamide kinase / adenosylcobinamide-phosphate guanylyltransferase: EUBC25_20900.
Step 6: New starting compound: Dimethylbenzimidazole => N1-(5-Phospho-alpha-D-ribosyl)-5,6-dimethylbenzimidazole. Nicotinate D-ribonucleotide + Dimethylbenzimidazole <=> Nicotinate + N1-(5-Phospho-alpha-D-ribosyl)-5,6-dimethylbenzimidazole + H+ (R04148, EC 2.4.2.21). Catalysed by nicotinate-nucleotide--dimethylbenzimidazole phosphoribosyltransferase: cobT (EUBC25_20890).
Step 7: N1-(5-Phospho-alpha-D-ribosyl)-5,6-dimethylbenzimidazole => alpha-Ribazole. Reaction R04594. No gene is listed for this step.
Step 8: Adenosine-GDP-cobinamide + alpha-Ribazole => Cobamide coenzyme. Cobamide coenzyme + GMP <=> Adenosine-GDP-cobinamide + alpha-Ribazole (R05223, EC 2.7.8.26). Catalysed by adenosylcobinamide-GDP ribazoletransferase: EUBC25_20910.

[Thiamine biosynthesis, prokaryotes, AIR (+ DXP/tyrosine) => TMP/TPP (module M00127, partly present)]
Step 1: Sulfur-carrier protein => Adenylyl-[sulfur-carrier protein]. Sulfur-carrier protein + ATP <=> Adenylyl-[sulfur-carrier protein] + Diphosphate (R07459, EC 2.7.7.73). Catalysed by sulfur carrier protein ThiS adenylyltransferase: moeB (EUBC25_07840).
Step 2: Adenylyl-[sulfur-carrier protein] => Thiocarboxy-[sulfur-carrier protein]. [Enzyme]-S-sulfanylcysteine + Adenylyl-[sulfur-carrier protein] + Reduced acceptor <=> AMP + Thiocarboxy-[sulfur-carrier protein] + [Enzyme]-cysteine + Acceptor (R07461, EC 2.8.1.4). Catalysed by tRNA uracil 4-sulfurtransferase: thiI (EUBC25_23190).
Step 3: New starting compound: L-Tyrosine => Iminoglycine. L-Tyrosine + S-Adenosyl-L-methionine + Reduced acceptor <=> Iminoglycine + 4-Cresol + 5'-Deoxyadenosine + L-Methionine + Acceptor (R10246, EC 4.1.99.19). Catalysed by 2-iminoacetate synthase: thiH (EUBC25_07820), thiH (EUBC25_08390).
Step 4: 1-Deoxy-D-xylulose 5-phosphate + Iminoglycine + Thiocarboxy-[sulfur-carrier protein] => 2-[(2R,5Z)-2-Carboxy-4-methylthiazol-5(2H)-ylidene]ethyl phosphate. 1-Deoxy-D-xylulose 5-phosphate + Iminoglycine + Thiocarboxy-[sulfur-carrier protein] <=> 2-[(2R,5Z)-2-Carboxy-4-methylthiazol-5(2H)-ylidene]ethyl phosphate + Sulfur-carrier protein + 2 H2O (R10247, EC 2.8.1.10). Catalysed by thiazole synthase: thiG (EUBC25_07830).
Step 5: 2-[(2R,5Z)-2-Carboxy-4-methylthiazol-5(2H)-ylidene]ethyl phosphate => 2-(2-Carboxy-4-methylthiazol-5-yl)ethyl phosphate. Reaction R09977. No gene is listed for this step.
Step 6: New starting compound: Aminoimidazole ribotide => 4-Amino-2-methyl-5-(phosphooxymethyl)pyrimidine. Aminoimidazole ribotide + S-Adenosyl-L-methionine <=> 4-Amino-2-methyl-5-(phosphooxymethyl)pyrimidine + 5'-Deoxyadenosine + L-Methionine + Formate + CO (R03472, EC 4.1.99.17). Catalysed by phosphomethylpyrimidine synthase: thiC (EUBC25_19230).
Step 7: 4-Amino-2-methyl-5-(phosphooxymethyl)pyrimidine => 4-Amino-5-hydroxymethyl-2-methylpyrimidine diphosphate. ATP + 4-Amino-2-methyl-5-(phosphooxymethyl)pyrimidine <=> ADP + 4-Amino-5-hydroxymethyl-2-methylpyrimidine diphosphate (R04509, EC 2.7.4.7). Catalysed by hydroxymethylpyrimidine/phosphomethylpyrimidine kinase: thiK (EUBC25_17200).
Step 8: 4-Amino-5-hydroxymethyl-2-methylpyrimidine diphosphate + 2-(2-Carboxy-4-methylthiazol-5-yl)ethyl phosphate => Thiamin monophosphate. 4-Amino-5-hydroxymethyl-2-methylpyrimidine diphosphate + 2-(2-Carboxy-4-methylthiazol-5-yl)ethyl phosphate <=> Thiamin monophosphate + Diphosphate + CO2 (R10712, EC 2.5.1.3). Catalysed by thiamine-phosphate pyrophosphorylase: EUBC25_07810, thiE (EUBC25_17180).
Step 9: Thiamin monophosphate => Thiamin diphosphate. Reaction R00617. No gene is listed for this step.

[Cobalamin biosynthesis, aerobic, uroporphyrinogen III => precorrin 2 => cobyrinate a,c-diamide (module M00925, partly present)]
Step 1: Uroporphyrinogen III => Precorrin 2. Reaction R03194 (EUBC25_20810), as in step 1 of module M00924.
Step 2: Precorrin 2 => Precorrin 3A. S-Adenosyl-L-methionine + Precorrin 2 <=> S-Adenosyl-L-homocysteine + Precorrin 3A + H+ (R03948, EC 2.1.1.130). Catalysed by precorrin-2/cobalt-factor-2 C20-methyltransferase: cobI_cbiL.
Step 3: Precorrin 3A => Precorrin 3B. Reaction R05217. No gene is listed for this step.
Step 4: Precorrin 3B => Precorrin 4. S-Adenosyl-L-methionine + Precorrin 3B <=> S-Adenosyl-L-homocysteine + Precorrin 4 (R05180, EC 2.1.1.131). Catalysed by precorrin-3B C17-methyltransferase / cobalt-factor III methyltransferase: cbiH.
Step 5: Precorrin 4 => Precorrin 5. S-Adenosyl-L-methionine + Precorrin 4 <=> S-Adenosyl-L-homocysteine + Precorrin 5 (R05181, EC 2.1.1.133). Catalysed by precorrin-4/cobalt-precorrin-4 C11-methyltransferase: cbiF.
Step 6: Precorrin 5 => Precorrin 6X. Reaction R05219. No gene is listed for this step.
Step 7: Precorrin 6X => Precorrin 6Y. Reaction R05150. No gene is listed for this step.
Step 8: Precorrin 6Y => Precorrin 8X. 2 S-Adenosyl-L-methionine + Precorrin 6Y <=> 2 S-Adenosyl-L-homocysteine + Precorrin 8X + CO2 (R05149, EC 2.1.1.132). Catalysed by precorrin-6B C5,15-methyltransferase / cobalt-precorrin-6B C5,C15-methyltransferase: EUBC25_20870.
Step 9: Precorrin 8X <=> Hydrogenobyrinate (R05177, EC 5.4.99.61). Catalysed by precorrin-8X/cobalt-precorrin-8 methylmutase: EUBC25_20960.
Step 10: Hydrogenobyrinate => Hydrogenobyrinate a,c diamide. Hydrogenobyrinate + 2 L-Glutamine + 2 ATP + 2 H2O <=> Hydrogenobyrinate a,c diamide + 2 Orthophosphate + 2 L-Glutamate + 2 ADP (R05224, EC 6.3.5.9). Catalysed by cobyrinic acid a,c-diamide synthase: EUBC25_20880.
Step 11: Hydrogenobyrinate a,c diamide => Cob(II)yrinate a,c diamide. Reaction R05227. No gene is listed for this step.

[Pimeloyl-ACP biosynthesis, BioC-BioH pathway, malonyl-ACP => pimeloyl-ACP (module M00572, partly present)]
Step 1: Malonyl-[acyl-carrier protein] => Malonyl-[acp] methyl ester. Reaction R09543. No gene is listed for this step.
Step 2: Malonyl-[acp] methyl ester => 3-Ketoglutaryl-[acp] methyl ester. Malonyl-[acp] methyl ester + Malonyl-[acyl-carrier protein] <=> 3-Ketoglutaryl-[acp] methyl ester + CO2 + Acyl-carrier protein (R10115, EC 2.3.1.179). Catalysed by 3-oxoacyl-[acyl-carrier-protein] synthase II: fabF (EUBC25_17560).
Step 3: 3-Ketoglutaryl-[acp] methyl ester => 3-Hydroxyglutaryl-[acp] methyl ester. 3-Ketoglutaryl-[acp] methyl ester + NADPH + H+ <=> 3-Hydroxyglutaryl-[acp] methyl ester + NADP+ (R10116, EC 1.1.1.100). Catalysed by 3-oxoacyl-[acyl-carrier protein] reductase: fabG (EUBC25_07630), fabG (EUBC25_17550).
Step 4: 3-Hydroxyglutaryl-[acp] methyl ester => Enoylglutaryl-[acp] methyl ester. 3-Hydroxyglutaryl-[acp] methyl ester <=> Enoylglutaryl-[acp] methyl ester + H2O (R10117, EC 4.2.1.59). Catalysed by 3-hydroxyacyl-[acyl-carrier-protein] dehydratase: fabZ (EUBC25_17580).
Step 5: Enoylglutaryl-[acp] methyl ester => Glutaryl-[acp] methyl ester. Reaction R10118. No gene is listed for this step.
Step 6: Glutaryl-[acp] methyl ester => 3-Ketopimeloyl-[acp] methyl ester. Glutaryl-[acp] methyl ester + Malonyl-[acyl-carrier protein] <=> 3-Ketopimeloyl-[acp] methyl ester + CO2 + Acyl-carrier protein (R10119, EC 2.3.1.179). Catalysed by 3-oxoacyl-[acyl-carrier-protein] synthase II: fabF.
Step 7: 3-Ketopimeloyl-[acp] methyl ester => 3-Hydroxypimeloyl-[acp] methyl ester. 3-Ketopimeloyl-[acp] methyl ester + NADPH + H+ <=> 3-Hydroxypimeloyl-[acp] methyl ester + NADP+ (R10120, EC 1.1.1.100). Catalysed by 3-oxoacyl-[acyl-carrier protein] reductase: fabG.
Step 8: 3-Hydroxypimeloyl-[acp] methyl ester => Enoylpimeloyl-[acp] methyl ester. 3-Hydroxypimeloyl-[acp] methyl ester <=> Enoylpimeloyl-[acp] methyl ester + H2O (R10121, EC 4.2.1.59). Catalysed by 3-hydroxyacyl-[acyl-carrier-protein] dehydratase: fabZ.
Step 9: Enoylpimeloyl-[acp] methyl ester => Pimeloyl-[acyl-carrier protein] methyl ester. Reaction R10122. No gene is listed for this step.
Step 10: Pimeloyl-[acyl-carrier protein] methyl ester => Pimeloyl-[acyl-carrier protein]. Reaction R09725. No gene is listed for this step.

[Adenine ribonucleotide biosynthesis, IMP => ADP,ATP (module M00049, partly present)]
Step 1: IMP => N6-(1,2-Dicarboxyethyl)-AMP. GTP + IMP + L-Aspartate <=> GDP + Orthophosphate + N6-(1,2-Dicarboxyethyl)-AMP (R01135, EC 6.3.4.4). Catalysed by adenylosuccinate synthase: purA (EUBC25_02350).
Step 2: N6-(1,2-Dicarboxyethyl)-AMP => AMP. N6-(1,2-Dicarboxyethyl)-AMP <=> Fumarate + AMP (R01083, EC 4.3.2.2). Catalysed by adenylosuccinate lyase: EUBC25_02120.
Step 3: AMP => ADP. ATP + AMP <=> 2 ADP (R00127, EC 2.7.4.3). Catalysed by adenylate kinase: adk (EUBC25_08660).
Step 4: ADP => ATP. Reaction R00331. No gene is listed for this step.

[Pyrimidine ribonucleotide biosynthesis, UMP => UDP/UTP,CDP/CTP (module M00052, partly present)]
Step 1: UMP <=> UDP. ATP + UMP <=> ADP + UDP (R00158, EC 2.7.4.22). Catalysed by uridylate kinase: pyrH (EUBC25_25570).
Step 2: UDP <=> UTP. Reaction R00156. No gene is listed for this step.
Step 3: UTP => CTP. ATP + UTP + Ammonia <=> ADP + Orthophosphate + CTP (R00571, EC 6.3.4.2). Catalysed by CTP synthase: pyrG (EUBC25_21980). Alternatively: ATP + UTP + L-Glutamine + H2O <=> ADP + Orthophosphate + CTP + L-Glutamate (R00573, EC 6.3.4.2). Catalysed by CTP synthase: pyrG.
Step 4: CTP <=> CDP. Reaction R00570. No gene is listed for this step.

[Further reactions]
- L-Glutamate => L-Glutamyl-tRNA(Glu). tRNA(Glu) + L-Glutamate + ATP <=> L-Glutamyl-tRNA(Glu) + Diphosphate + AMP (R05578, EC 6.1.1.17). Catalysed by glutamyl-tRNA synthetase: gltX (EUBC25_01960).
- Porphobilinogen => Hydroxymethylbilane. 4 Porphobilinogen + H2O <=> Hydroxymethylbilane + 4 Ammonia (R00084, EC 2.5.1.61). Catalysed by hydroxymethylbilane synthase: hemC (EUBC25_20800).
- Hydroxymethylbilane => Uroporphyrinogen III. Hydroxymethylbilane <=> Uroporphyrinogen III + H2O (R03165, EC 4.2.1.75). Catalysed by uroporphyrinogen III methyltransferase / synthase: EUBC25_20810.
- 5-Amino-6-(5'-phospho-D-ribitylamino)uracil => 5-Amino-6-(1-D-ribitylamino)uracil. 5-Amino-6-(5'-phospho-D-ribitylamino)uracil + H2O <=> 5-Amino-6-(1-D-ribitylamino)uracil + Orthophosphate (R07280, EC 3.1.3.104). Catalysed by FMN hydrolase / 5-amino-6-(5-phospho-D-ribitylamino)uracil phosphatase: EUBC25_19380.
- Riboflavin => FMN. ATP + Riboflavin <=> ADP + FMN (R00549, EC 2.7.1.26). Catalysed by riboflavin kinase / FMN adenylyltransferase: ribF (EUBC25_00520).
- FMN => FAD. ATP + FMN <=> Diphosphate + FAD (R00161, EC 2.7.7.2). Catalysed by riboflavin kinase / FMN adenylyltransferase: ribF.
- 4-Hydroxy-3-polyprenylbenzoate => 2-Polyprenylphenol. 2-Polyprenylphenol + CO2 <=> 4-Hydroxy-3-polyprenylbenzoate (R04985, EC 4.1.1.98). Catalysed by flavin prenyltransferase: EUBC25_20390.
- 3-Hydroxy-L-kynurenine => 3-Hydroxyanthranilate. 3-Hydroxy-L-kynurenine + H2O <=> 3-Hydroxyanthranilate + L-Alanine (R02668, EC 3.7.1.3). Catalysed by kynureninase: kynU (EUBC25_21210).
- Nicotinate D-ribonucleotide => Deamino-NAD+. ATP + Nicotinate D-ribonucleotide <=> Diphosphate + Deamino-NAD+ (R03005, EC 2.7.7.18). Catalysed by nicotinate-nucleotide adenylyltransferase: nadD (EUBC25_27540).
- Deamino-NAD+ => NAD+. ATP + Deamino-NAD+ + L-Glutamine + H2O <=> AMP + Diphosphate + NAD+ + L-Glutamate (R00257, EC 6.3.5.1). Catalysed by NAD+ synthase (glutamine-hydrolysing): EUBC25_02890.
- Dihydropteroate => Dihydrofolate. ATP + Dihydropteroate + L-Glutamate <=> ADP + Orthophosphate + Dihydrofolate (R02237, EC 6.3.2.12, 6.3.2.17). Catalysed by dihydrofolate synthase / folylpolyglutamate synthase: folC (EUBC25_07430).
- Dihydrofolate <=> Tetrahydrofolate. Tetrahydrofolate + NAD+ <=> Dihydrofolate + NADH + H+ (R00936, EC 1.5.1.3). Catalysed by dihydrofolate reductase: folA (EUBC25_02990).
- Dihydrofolate <=> Tetrahydrofolate. Tetrahydrofolate + NADP+ <=> Dihydrofolate + NADPH + H+ (R00939, EC 1.5.1.3). Catalysed by dihydrofolate reductase: folA.
- UDP-glucose => UDP-glucuronate. UDP-glucose + H2O + 2 NAD+ <=> UDP-glucuronate + 2 NADH + 2 H+ (R00286, EC 1.1.1.22). Catalysed by UDPglucose 6-dehydrogenase: ugd (EUBC25_11350), ugd (EUBC25_19010).
- 2-Oxo-3-hydroxy-4-phosphobutanoate <=> O-Phospho-4-hydroxy-L-threonine. O-Phospho-4-hydroxy-L-threonine + 2-Oxoglutarate <=> 2-Oxo-3-hydroxy-4-phosphobutanoate + L-Glutamate (R05085, EC 2.6.1.52). Catalysed by phosphoserine aminotransferase: EUBC25_25230.
- 2-Dehydropantoate => (R)-Pantoate. (R)-Pantoate + NADP+ <=> 2-Dehydropantoate + NADPH + H+ (R02472, EC 1.1.1.169). Catalysed by 2-dehydropantoate 2-reductase: panE (EUBC25_07920).
- Thiamine => Thiamin diphosphate. ATP + Thiamine <=> AMP + Thiamin diphosphate (R00619, EC 2.7.6.2). Catalysed by thiamine pyrophosphokinase: EUBC25_20540.
- Dethiobiotin => Biotin. Dethiobiotin + Sulfur donor + 2 S-Adenosyl-L-methionine + 2 e- + 2 H+ <=> Biotin + 2 L-Methionine + 2 5'-Deoxyadenosine (R01078, EC 2.8.1.6). Catalysed by biotin synthase: bioB (EUBC25_08380).
- L-Valine <=> 3-Methyl-2-oxobutanoic acid. L-Valine + 2-Oxoglutarate <=> 3-Methyl-2-oxobutanoic acid + L-Glutamate (R01214, EC 2.6.1.42). Catalysed by branched-chain amino acid aminotransferase: ilvE (EUBC25_02930).
- GTP => (8S)-3',8-Cyclo-7,8-dihydroguanosine 5'-triphosphate. GTP + S-Adenosyl-L-methionine + Reduced acceptor <=> (8S)-3',8-Cyclo-7,8-dihydroguanosine 5'-triphosphate + 5'-Deoxyadenosine + L-Methionine + Acceptor (R09394, EC 4.1.99.22). Catalysed by GTP 3',8-cyclase: moaA (EUBC25_07500).
- (8S)-3',8-Cyclo-7,8-dihydroguanosine 5'-triphosphate => Precursor Z. (8S)-3',8-Cyclo-7,8-dihydroguanosine 5'-triphosphate + H2O <=> Precursor Z + Diphosphate (R11372, EC 4.6.1.17). Catalysed by cyclic pyranopterin monophosphate synthase: EUBC25_19030.
- Molybdopterin => Adenylated molybdopterin. ATP + Molybdopterin <=> Diphosphate + Adenylated molybdopterin (R09726, EC 2.7.7.75). Catalysed by molybdopterin adenylyltransferase: EUBC25_01090, EUBC25_19040.
- 3-Aminopropanal => beta-Alanine. 3-Aminopropanal + NAD+ + H2O <=> beta-Alanine + NADH + H+ (R00904, EC 1.2.1.3). Catalysed by aldehyde dehydrogenase (NAD+): EUBC25_06330.
- 4-Methyl-5-(2-phosphooxyethyl)thiazole + 4-Amino-5-hydroxymethyl-2-methylpyrimidine diphosphate => Thiamin monophosphate. 4-Amino-5-hydroxymethyl-2-methylpyrimidine diphosphate + 4-Methyl-5-(2-phosphooxyethyl)thiazole <=> Diphosphate + Thiamin monophosphate (R03223, EC 2.5.1.3). Catalysed by thiamine-phosphate pyrophosphorylase: EUBC25_07810, thiE.
- NAD+ => NADP+. ATP + NAD+ <=> ADP + NADP+ (R00104, EC 2.7.1.23). Catalysed by NAD+ kinase: nadK (EUBC25_00310).
- 6-Hydroxymethyl-7,8-dihydropterin diphosphate => N-[(7,8-Dihydropterin-6-yl)methyl]-4-(beta-D-ribofuranosyl)aniline 5'-phosphate. 6-Hydroxymethyl-7,8-dihydropterin diphosphate + 4-(beta-D-Ribofuranosyl)aniline 5'-phosphate <=> N-[(7,8-Dihydropterin-6-yl)methyl]-4-(beta-D-ribofuranosyl)aniline 5'-phosphate + Diphosphate (R10339, EC 2.5.1.105). Catalysed by 7,8-dihydropterin-6-yl-methyl-4-(beta-D-ribofuranosyl)aminobenzene 5'-phosphate synthase: EUBC25_24040.
- Dihydrofolate <=> Folate. Dihydrofolate + NAD+ <=> Folate + NADH + H+ (R02235, EC 1.5.1.3). Catalysed by dihydrofolate reductase: folA.
- Folate => Tetrahydrofolate. Tetrahydrofolate + 2 NAD+ <=> Folate + 2 NADH + 2 H+ (R00937, EC 1.5.1.3). Catalysed by dihydrofolate reductase: folA.
- Tetrahydrofolate <=> THF-L-glutamate. ATP + Tetrahydrofolate + L-Glutamate <=> ADP + Orthophosphate + THF-L-glutamate (R00942, EC 6.3.2.17). Catalysed by dihydrofolate synthase / folylpolyglutamate synthase: folC.
- Folate => Tetrahydrofolate. Tetrahydrofolate + 2 NADP+ <=> Folate + 2 NADPH + 2 H+ (R00940, EC 1.5.1.3). Catalysed by dihydrofolate reductase: folA.
- Dihydrofolate <=> Folate. Dihydrofolate + NADP+ <=> Folate + NADPH + H+ (R02236, EC 1.5.1.3). Catalysed by dihydrofolate reductase: folA.
- UDP-glucuronate <=> UDP-D-galacturonate (R01385, EC 5.1.3.6). Catalysed by UDP-glucuronate 4-epimerase: EUBC25_11360.
- 4-Amino-5-hydroxymethyl-2-methylpyrimidine => 4-Amino-2-methyl-5-(phosphooxymethyl)pyrimidine. ATP + 4-Amino-5-hydroxymethyl-2-methylpyrimidine <=> ADP + 4-Amino-2-methyl-5-(phosphooxymethyl)pyrimidine (R03471, EC 2.7.1.49). Catalysed by hydroxymethylpyrimidine/phosphomethylpyrimidine kinase: thiK.
- 5-(2-Hydroxyethyl)-4-methylthiazole => 4-Methyl-5-(2-phosphooxyethyl)thiazole. ATP + 5-(2-Hydroxyethyl)-4-methylthiazole <=> ADP + 4-Methyl-5-(2-phosphooxyethyl)thiazole (R04448, EC 2.7.1.50). Catalysed by hydroxyethylthiazole kinase: thiM (EUBC25_17170).
- Enzyme N6-(dihydrolipoyl)lysine <=> Enzyme N6-(lipoyl)lysine. Enzyme N6-(dihydrolipoyl)lysine + NAD+ <=> Enzyme N6-(lipoyl)lysine + NADH + H+ (R07618, EC 1.8.1.4). Catalysed by dihydrolipoyl dehydrogenase: EUBC25_18310.
- Pyridoxal <=> Pyridoxal phosphate. ATP + Pyridoxal <=> ADP + Pyridoxal phosphate (R00174, EC 2.7.1.35). Catalysed by pyridoxine kinase: EUBC25_07950.
- L-Methionine => S-Adenosyl-L-methionine. Orthophosphate + Diphosphate + S-Adenosyl-L-methionine <=> ATP + L-Methionine + H2O (R00177, EC 2.5.1.6). Catalysed by S-adenosylmethionine synthetase: metK (EUBC25_12410).
- Nicotinate => Nicotinate D-ribonucleotide. Nicotinate D-ribonucleotide + Diphosphate + ADP + Orthophosphate <=> Nicotinate + 5-Phospho-alpha-D-ribose 1-diphosphate + ATP + H2O + H+ (R01724, EC 6.3.4.21). Catalysed by nicotinate phosphoribosyltransferase: EUBC25_10520.
- Cob(I)alamin => Cobamide coenzyme. ATP + Cob(I)alamin <=> Triphosphate + Cobamide coenzyme (R01492, EC 2.5.1.17). Catalysed by cob(I)alamin adenosyltransferase: cobO.
- Pyridoxine <=> Pyridoxine phosphate. ATP + Pyridoxine <=> ADP + Pyridoxine phosphate (R01909, EC 2.7.1.35). Catalysed by pyridoxine kinase: EUBC25_07950.
- L-Cysteine => [Enzyme]-S-sulfanylcysteine. [Enzyme]-cysteine + L-Cysteine <=> [Enzyme]-S-sulfanylcysteine + L-Alanine (R07460, EC 2.8.1.7). Catalysed by cysteine desulfurase: iscS1 (EUBC25_23180), iscS (EUBC25_25660).
- 7,8-Dihydrobiopterin => Tetrahydrobiopterin. Tetrahydrobiopterin + NADP+ <=> 7,8-Dihydrobiopterin + NADPH + H+ (R11765, EC 1.5.1.3). Catalysed by dihydrofolate reductase: folA.
- THF-polyglutamate <=> THF-polyglutamate. ATP + THF-polyglutamate(n) + L-Glutamate <=> ADP + Orthophosphate + THF-polyglutamate(n+1) (R04241, EC 6.3.2.17). Catalysed by dihydrofolate synthase / folylpolyglutamate synthase: folC.

[Modules complete in this genome]
- De novo pyrimidine biosynthesis, glutamine (+ PRPP) => UMP (M00051)
- C1-unit interconversion, prokaryotes (M00140)
- Coenzyme A biosynthesis, pantothenate => CoA (M00120)
